SRR9221901.asm1 (Gibbons-Lab/2021_microbiome_course_data): Alternate Carbon Metabolism
Organism: an organism or community that the file does not name
117 reactions and 104 genes.
The model file names no subsystems; reactions are grouped by the subsystem or pathway that their identifiers have in BiGG, VMH, KEGG or MetaCyc, so a group may be only a fragment of its pathway.

1. Arbutin 6-phosphate glucohydrolase, EC 3.2.1.86
   Arbutin 6-phosphate + H2O → D-Glucose 6-phosphate + Hydroquinone  (cytosol)
   Genes: k141_18_3 or k141_1_62 or k141_4_34 or (k141_18_3 and k141_4_34)

2. Fructoselysine phosphate deglycase
   Fructoselysine Phosphate + H2O ⇌ D-Glucose 6-phosphate + L-Lysine  (cytosol)
   Genes: k141_56_4

3. Phosphoglucomutase, EC 5.4.2.2, 5.4.2.5, 5.4.2.8
   D-Glucose 1-phosphate ⇌ D-Glucose 6-phosphate  (cytosol)
   Genes: k141_150_27 or k141_150_54 or k141_153_22 or k141_70_38

4. N-acetylmuramate 6-phosphate hydrolase, EC 4.2.1.126
   N-acetylmuramate 6-phosphate + H2O → N-Acetyl-D-glucosamine 6-phosphate + D-Lactate  (cytosol)
   Genes: k141_98_11

5. N-acetylglucosamine-6-phosphate deacetylase, EC 3.5.1.25
   N-Acetyl-D-glucosamine 6-phosphate + H2O → Acetate + D-Glucosamine 6-phosphate  (cytosol)
   Genes: k141_27_11

6. Glucosamine-6-phosphate deaminase, EC 3.5.99.6
   D-Glucosamine 6-phosphate + H2O → D-Fructose 6-phosphate + Ammonium  (cytosol)
   Genes: k141_64_24 or k141_64_77

7. D-fructose 6-phosphate phosphatase
   D-Fructose 6-phosphate + H2O → D-Fructose + Phosphate  (cytosol)
   Genes: k141_109_37 or k141_45_34

8. Hexokinase (D-fructose:ATP), EC 2.7.1.1, 2.7.1.4
   ATP + D-Fructose → ADP + D-Fructose 6-phosphate + H+  (cytosol)
   Genes: k141_115_21 or k141_127_9 or k141_132_12 or k141_150_71 or k141_27_20

9. Mannose-6-phosphate isomerase, EC 5.3.1.8
   D-Mannose 6-phosphate ⇌ D-Fructose 6-phosphate  (cytosol)
   Genes: k141_39_3 or k141_70_193

10. Sorbitol-6-phosphate dehydrogenase, EC 1.1.1.140
   Nicotinamide adenine dinucleotide + D-Sorbitol 6-phosphate ⇌ D-Fructose 6-phosphate + H+ + Nicotinamide adenine dinucleotide - reduced  (cytosol)

11. N-acetylmannosamine 6-phosphate epimerase, EC 5.1.3.9
   N-Acetyl-D-mannosamine 6-phosphate ⇌ N-Acetyl-D-glucosamine 6-phosphate  (cytosol)
   Genes: k141_115_22

12. N-Acetylneuraminate lyase, EC 4.1.3.3
   N-Acetylneuraminate → N-Acetyl-D-mannosamine + Pyruvate  (cytosol)
   Genes: k141_115_24 or k141_70_395

13. N-acetyl-D-mannosamine kinase, EC 2.7.1.60
   N-Acetyl-D-mannosamine + ATP → N-Acetyl-D-mannosamine 6-phosphate + ADP + H+  (cytosol)
   Genes: k141_115_21 or k141_132_17 or k141_27_20

14. Methylisocitrate lyase, EC 4.1.3.30
   Methylisocitrate ⇌ Pyruvate + Succinate  (cytosol)

15. 3-oxoacid CoA-transferase (Succinyl-CoA: 3-methylbutanoate)
   3-Methylbutanoic acid + Succinyl-CoA ⇌ Isovaleryl-CoA + Succinate  (cytosol)
   Genes: k141_70_297

16. 3-Methylbutanoyl-CoA:(acceptor) 2,3-oxidoreductase, EC 1.3.8.4, 1.3.8.7, 1.3.99.10
   Flavin adenine dinucleotide oxidized + Isovaleryl-CoA ⇌ 3-Methylbut-2-enoyl-CoA + Flavin adenine dinucleotide reduced  (cytosol)
   Genes: k141_95_9

17. Propanoyl-CoA: succinate CoA-transferase, EC 2.8.3.1
   Propanoyl-CoA + Succinate → Propionate (n-C3:0) + Succinyl-CoA  (cytosol)
   Genes: k141_70_297

18. Propionate kinase, EC 2.7.2.15
   ADP + Propanoyl phosphate ⇌ ATP + Propionate (n-C3:0)  (cytosol)
   Genes: k141_1_7

19. Alcohol dehydrogenase (butanol), EC 1.1.1.-
   Butanol + Nicotinamide adenine dinucleotide ⇌ Butanal + H+ + Nicotinamide adenine dinucleotide - reduced  (cytosol)
   Genes: k141_132_70 or k141_150_81

20. Aldehyde dehydrogenase (butanal, NAD)
   Butanal + H2O + Nicotinamide adenine dinucleotide → Butyrate (n-C4:0) + 2 H+ + Nicotinamide adenine dinucleotide - reduced  (cytosol)

21. Allantoate amidohydrolase, EC 3.5.3.9
   Allantoate + 2 H2O + 2 H+ → CO2 + 2 Ammonium + (-)-Ureidoglycolate  (cytosol)

22. Altronate hydrolase, EC 4.2.1.7
   D-Altronate → 2-Dehydro-3-deoxy-D-gluconate + H2O  (cytosol)
   Genes: k141_1_106

23. 2-dehydro-3-deoxygluconokinase, EC 2.7.1.178, 2.7.1.45
   2-Dehydro-3-deoxy-D-gluconate + ATP → 2-Dehydro-3-deoxy-D-gluconate 6-phosphate + ADP + H+  (cytosol)
   Genes: k141_156_44 or k141_1_26

24. L-ascorbate 6-phosphate lactonase, EC 3.1.1.-
   L-ascorbate-6-phosphate + H2O → 3-keto-L-gulonate-6-phosphate + H+  (cytosol)

25. 3-keto-L-gulonate 6-phosphate decarboxylase, EC 4.1.1.85
   3-keto-L-gulonate-6-phosphate + H+ → CO2 + L-Xylulose 5-phosphate  (cytosol)

26. L-xylulose 5-phosphate 3-epimerase, EC 5.-.-.-, 5.1.3.22
   L-Xylulose 5-phosphate → L-Ribulose 5-phosphate  (cytosol)

27. L-ribulose-phosphate 4-epimerase, EC 5.1.3.4
   L-Ribulose 5-phosphate ⇌ D-Xylulose 5-phosphate  (cytosol)
   Genes: k141_27_86

28. 6-phospho-beta-glucosidase
   6-Phospho-beta-D-glucosyl-(1,4)-D-glucose + H2O → D-Glucose 6-phosphate + D-Glucose  (cytosol)
   Genes: k141_18_3 or k141_1_62 or k141_27_93 or k141_4_34

29. 3,5-cyclic-nucleotide phosphodiesterase
   Cyclic diguanosine monophosphate + H2O → 5-Phosphoguanylyl(3->5)guanosine + H+  (cytosol)
   Genes: k141_132_44 or k141_153_60 or k141_55_15 or k141_64_38 or k141_67_15

30. Diacetylchitobiose-6-phosphate hydrolase
   Diacetylchitobiose-6-phosphate + H2O → N-Acetyl-D-glucosamine 6-phosphate + N-Acetyl-D-glucosamine  (cytosol)
   Genes: k141_4_34

31. 2,5-diketo-D-gluconate reductase
   2,5-diketo-D-gluconate + H+ + Nicotinamide adenine dinucleotide phosphate - reduced → 2-Dehydro-L-gulonate + Nicotinamide adenine dinucleotide phosphate  (cytosol)
   Genes: k141_70_15 or k141_70_8

32. 2-dehydro-L-gulonate reductase (NADH)
   2-Dehydro-L-gulonate + H+ + Nicotinamide adenine dinucleotide - reduced → L-Idonate + Nicotinamide adenine dinucleotide  (cytosol)

33. L-idonate 5-dehydrogenase, EC 1.1.1.264, 1.1.1.366
   5-Dehydro-D-gluconate + H+ + Nicotinamide adenine dinucleotide - reduced ⇌ L-Idonate + Nicotinamide adenine dinucleotide  (cytosol)
   Genes: k141_127_6

34. Deoxyribokinase, EC 2.7.1.15
   ATP + Deoxyribose → 2-Deoxy-D-ribose 5-phosphate + ADP + H+  (cytosol)
   Genes: k141_127_9 or k141_132_12

35. Deoxyribose-phosphate aldolase, EC 4.1.2.4
   2-Deoxy-D-ribose 5-phosphate → Acetaldehyde + Glyceraldehyde 3-phosphate  (cytosol)
   Genes: k141_69_51

36. Aldehyde dehydrogenase (acetaldehyde, NADP), EC 1.2.1.-, 1.2.1.4, 1.2.1.5
   Acetaldehyde + H2O + Nicotinamide adenine dinucleotide phosphate → Acetate + 2 H+ + Nicotinamide adenine dinucleotide phosphate - reduced  (cytosol)
   Genes: k141_64_57 or k141_70_16

37. Glyceraldehyde-3-phosphate phosphatase
   Glyceraldehyde 3-phosphate + H2O → D-Glyceraldehyde + Phosphate  (cytosol)
   Genes: k141_27_22

38. Alcohol dehydrogenase (glycerol), EC 1.1.1.21, 1.1.1.72
   D-Glyceraldehyde + H+ + Nicotinamide adenine dinucleotide - reduced ⇌ Glycerol + Nicotinamide adenine dinucleotide  (cytosol)
   Genes: k141_132_70 or k141_150_81 or k141_98_4

39. Glycerol kinase, EC 2.7.1.30
   ATP + Glycerol → ADP + Glycerol 3-phosphate + H+  (cytosol)
   Genes: k141_1_4

40. Glycerol-3-phosphate dehydrogenase (NADP), EC 1.1.1.94
   Glycerol 3-phosphate + Nicotinamide adenine dinucleotide phosphate ⇌ Dihydroxyacetone phosphate + H+ + Nicotinamide adenine dinucleotide phosphate - reduced  (cytosol)
   Genes: k141_50_40

41. Alkaline phosphatase, EC 3.1.3.1, 3.1.3.2
   Dihydroxyacetone phosphate + H2O → Dihydroxyacetone + Phosphate  (cytosol)
   Genes: k141_109_36

42. Dihydroxyacetone phosphotransferase, EC 2.7.1.121
   Dihydroxyacetone + Phosphoenolpyruvate → Dihydroxyacetone phosphate + Pyruvate  (cytosol)
   Genes: k141_27_43

43. Rhamnulose-1-phosphate aldolase, EC 4.1.2.19
   L-Rhamnulose 1-phosphate ⇌ Dihydroxyacetone phosphate + L-Lactaldehyde  (cytosol)
   Genes: k141_126_89 or k141_150_91 or k141_150_93

44. Tagatose-bisphosphate aldolase, EC 4.1.2.40
   D-Tagatose 1,6-biphosphate ⇌ Dihydroxyacetone phosphate + Glyceraldehyde 3-phosphate  (cytosol)
   Genes: k141_50_2

45. Lacaldehyde reductase (S-propane-1,2-diol forming), EC 1.1.1.77
   H+ + L-Lactaldehyde + Nicotinamide adenine dinucleotide - reduced ⇌ (S)-Propane-1,2-diol + Nicotinamide adenine dinucleotide  (cytosol)
   Genes: k141_150_81

46. Phosphopentomutase 2 (deoxyribose), EC 5.4.2.7
   2-Deoxy-D-ribose 1-phosphate ⇌ 2-Deoxy-D-ribose 5-phosphate  (cytosol)
   Genes: k141_51_39

47. D-xylonate dehydratase
   D-Xylonate ⇌ 2-dehydro-3-deoxy-D-arabinonate + H2O  (cytosol)
   Genes: k141_45_41

48. D-fructose 1-phosphate phosphatase
   D-Fructose 1-phosphate + H2O → D-Fructose + Phosphate  (cytosol)
   Genes: k141_109_37 or k141_45_34

49. Beta-fructofuranosidase, EC 3.2.1.26
   H2O + Sucrose 6-phosphate → D-Fructose + D-Glucose 6-phosphate  (cytosol)
   Genes: k141_31_12

50. Fructose-1-phosphate kinase, EC 2.7.1.56
   ATP + D-Fructose 1-phosphate → ADP + D-Fructose 1,6-bisphosphate + H+  (cytosol)
   Genes: k141_20_69 or k141_64_80

51. Fructoselysine Kinase
   ATP + Fructoselysine → ADP + Fructoselysine Phosphate + H+  (cytosol)
   Genes: k141_20_69

52. Galactarate dehydratase, EC 4.2.1.42
   D-Galactarate → 5-Dehydro-4-deoxy-D-glucarate + H2O  (cytosol)
   Genes: k141_1_106

53. 5-dehydro-4-deoxyglucarate aldolase, EC 4.1.2.20
   5-Dehydro-4-deoxy-D-glucarate → 2-Hydroxy-3-oxopropanoate + Pyruvate  (cytosol)

54. Tartronate semialdehyde reductase, EC 1.1.1.60
   2-Hydroxy-3-oxopropanoate + H+ + Nicotinamide adenine dinucleotide - reduced ⇌ (R)-Glycerate + Nicotinamide adenine dinucleotide  (cytosol)

55. Aldose-1-epimerase, EC 5.1.3.3
   Beta D-Galactose → D-Galactose  (periplasm)
   Genes: k141_128_10

56. A-galactosidase (melibiose), EC 3.2.1.22
   H2O + Melibiose → D-Galactose + D-Glucose  (cytosol)
   Genes: k141_51_20 or k141_51_66

57. Galactokinase, EC 2.7.1.6
   ATP + D-Galactose ⇌ ADP + Alpha-D-Galactose 1-phosphate + H+  (cytosol)
   Genes: k141_70_273

58. Galactitol-1-phosphate dehydrogenase, EC 1.1.1.251
   Galactitol 1-phosphate + Nicotinamide adenine dinucleotide ⇌ H+ + Nicotinamide adenine dinucleotide - reduced + D-Tagatose 6-phosphate  (cytosol)
   Genes: k141_127_6

59. Phosphofructokinase, EC 2.7.1.11, 2.7.1.144, 2.7.1.56
   ATP + D-Tagatose 6-phosphate → ADP + H+ + D-Tagatose 1,6-biphosphate  (cytosol)
   Genes: k141_116_14 or k141_127_9 or k141_20_69 or k141_20_78 or (k141_20_78 and k141_82_1)

60. Phosphogluconate phosphatase
   6-Phospho-D-gluconate + H2O → D-Gluconate + Phosphate  (cytosol)
   Genes: k141_56_3

61. 5-keto-D-gluconate 5-reductase
   D-Gluconate + Nicotinamide adenine dinucleotide ⇌ 5-Dehydro-D-gluconate + H+ + Nicotinamide adenine dinucleotide - reduced  (cytosol)
   Genes: k141_1_24 or k141_64_58

62. 5-dehydro-D-gluconate reductase, EC 1.1.1.69
   5-Dehydro-D-gluconate + H+ + Nicotinamide adenine dinucleotide phosphate - reduced → D-Gluconate + Nicotinamide adenine dinucleotide phosphate  (cytosol)
   Genes: k141_1_24 or k141_64_58

63. L-indonate 5-dehydrogenase (NADP), EC 1.1.1.264
   5-Dehydro-D-gluconate + H+ + Nicotinamide adenine dinucleotide phosphate - reduced → L-Idonate + Nicotinamide adenine dinucleotide phosphate  (cytosol)
   Genes: k141_127_6

64. Glucuronate isomerase (D-galacturonate), EC 5.3.1.12
   D-Galacturonate ⇌ D-Tagaturonate  (cytosol)
   Genes: k141_1_104

65. Tagaturonate reductase, EC 1.1.1.58
   D-Altronate + Nicotinamide adenine dinucleotide ⇌ H+ + Nicotinamide adenine dinucleotide - reduced + D-Tagaturonate  (cytosol)
   Genes: k141_1_105

66. 3-hydroxyadipyl-CoA dehydrogenase (NAD+), EC 1.1.1.157, 1.1.1.35
   (3S)-3-Hydroxyadipyl-CoA + Nicotinamide adenine dinucleotide ⇌ H+ + Nicotinamide adenine dinucleotide - reduced + 3-Oxoadipyl-CoA  (cytosol)
   Genes: k141_70_301

67. Hydroxypyruvate reductase (NADH), EC 1.1.1.26, 1.1.1.29, 1.1.1.81
   H+ + Hydroxypyruvate + Nicotinamide adenine dinucleotide - reduced → (R)-Glycerate + Nicotinamide adenine dinucleotide  (cytosol)
   Genes: k141_1_99 or k141_69_25 or k141_82_21

68. Hydroxypyruvate reductase (NADPH), EC 1.1.1.79, 1.1.1.81
   H+ + Hydroxypyruvate + Nicotinamide adenine dinucleotide phosphate - reduced → (R)-Glycerate + Nicotinamide adenine dinucleotide phosphate  (cytosol)
   Genes: k141_1_99 or k141_69_25 or k141_82_28

69. Myo-Inositol:oxygen oxidoreductase, EC 1.13.99.1
   Myo-Inositol + O2 ⇌ D-Glucuronate + H2O + H+  (cytosol)

70. Glucuronate isomerase (D-glucuronate), EC 5.3.1.12
   D-Glucuronate ⇌ D-Fructuronate  (cytosol)
   Genes: k141_1_104

71. Mannonate oxidoreductase, EC 1.1.1.57
   D-Mannonate + Nicotinamide adenine dinucleotide ⇌ D-Fructuronate + H+ + Nicotinamide adenine dinucleotide - reduced  (cytosol)
   Genes: k141_51_86

72. B-galactosidase, EC 3.2.1.108, 3.2.1.23
   H2O + Lactose → D-Galactose + D-Glucose  (cytosol)
   Genes: k141_150_108 or k141_70_31

73. B-galactosidase, EC 3.2.1.108, 3.2.1.23
   H2O + Lactose → D-Galactose + D-Glucose  (periplasm)
   Genes: k141_64_71

74. Lyxose isomerase, EC 5.3.1.-
   L-Lyxose → L-Xylulose  (cytosol)
   Genes: k141_150_92

75. L-xylulokinase, EC 2.7.1.53
   ATP + L-Xylulose → ADP + H+ + L-Xylulose 5-phosphate  (cytosol)

76. Malate decarboxylating oxidoreductase (decarboxylating), EC 1.1.1.83
   D-Malate + Nicotinamide adenine dinucleotide → CO2 + Nicotinamide adenine dinucleotide - reduced + Pyruvate  (cytosol)
   Genes: k141_50_49

77. 2-O-alpha-mannosyl-6-phosphate-D-glycerate hydrolase, EC 3.2.1.170
   H2O + 2(alpha-D-Mannosyl-6-phosphate)-D-glycerate → (R)-Glycerate + D-Mannose 6-phosphate  (cytosol)

78. Mannose 6-phosphate phosphatase
   H2O + D-Mannose 6-phosphate → D-Mannose + Phosphate  (cytosol)
   Genes: k141_109_37 or k141_27_22

79. Hexokinase (D-mannose:ATP), EC 2.7.1.1, 2.7.1.7
   ATP + D-Mannose → ADP + H+ + D-Mannose 6-phosphate  (cytosol)
   Genes: k141_115_21

80. Phosphomannomutase, EC 5.4.2.8
   D-Mannose 1-phosphate ⇌ D-Mannose 6-phosphate  (cytosol)
   Genes: k141_150_27 or k141_153_22 or k141_70_38

81. 1-O-Methyl-Beta-D-glucuronidase
   H2O + 1-O-methyl-Beta-D-glucuronate → D-Glucuronate + Methanol  (cytosol)
   Genes: k141_150_111

82. Alcohol dehydrogenase (methanol), EC 1.1.1.244
   Methanol + Nicotinamide adenine dinucleotide ⇌ Formaldehyde + H+ + Nicotinamide adenine dinucleotide - reduced  (cytosol)
   Genes: k141_150_81

83. Methylmalonyl-CoA decarboxylase, EC 4.1.1.41, 4.1.1.9
   H+ + (S)-Methylmalonyl-CoA → CO2 + Propanoyl-CoA  (cytosol)
   Genes: k141_70_352

84. 2-methylcitrate synthase, EC 2.3.3.5
   H2O + Oxaloacetate + Propanoyl-CoA → 2-Methylcitrate + Coenzyme A + H+  (cytosol)
   Genes: k141_150_30 or k141_69_28

85. 2-methylcitrate dehydratase, EC 4.2.1.79
   2-Methylcitrate → Cis-2-Methylaconitate + H2O  (cytosol)

86. 2-methylisocitrate dehydratase, EC 4.2.1.99
   Cis-2-Methylaconitate + H2O ⇌ Methylisocitrate  (cytosol)
   Genes: k141_70_168

87. Phosphate acetyltransferase, EC 2.3.1.222, 2.3.1.8
   Phosphate + Propanoyl-CoA → Coenzyme A + Propanoyl phosphate  (cytosol)
   Genes: k141_109_2 or k141_70_83

88. D-mannonate hydrolyase, EC 4.2.1.8
   D-Mannonate → 2-Dehydro-3-deoxy-D-gluconate + H2O  (cytosol)
   Genes: k141_51_87

89. Maltose trehalose isomerase, EC 5.4.99.16
   Trehalose ⇌ Maltose  (cytosol)
   Genes: k141_31_3 or k141_51_66

90. Amylomaltase (maltotriose), EC 2.4.1.25
   Maltose + Maltotriose → D-Glucose + Maltotetraose  (cytosol)
   Genes: k141_51_14

91. Amylomaltase (maltotetraose), EC 2.4.1.25
   Maltose + Maltotetraose → D-Glucose + Maltopentaose  (cytosol)
   Genes: k141_51_14

92. Amylomaltase (maltopentaose), EC 2.4.1.25
   Maltose + Maltopentaose → D-Glucose + Maltohexaose  (cytosol)
   Genes: k141_51_14

93. Amylomaltase (maltohexaose), EC 2.4.1.25
   Maltose + Maltohexaose → D-Glucose + Maltoheptaose  (cytosol)
   Genes: k141_51_14

94. Maltodextrin glucosidase (maltoheptaose), EC 3.2.1.20
   H2O + Maltoheptaose → D-Glucose + Maltohexaose  (cytosol)
   Genes: k141_51_66

95. Maltodextrin glucosidase (maltohexaose), EC 3.2.1.20
   H2O + Maltohexaose → D-Glucose + Maltopentaose  (cytosol)
   Genes: k141_51_66

96. Maltodextrin glucosidase (maltopentaose), EC 3.2.1.20, 3.2.1.74
   H2O + Maltopentaose → D-Glucose + Maltotetraose  (cytosol)
   Genes: k141_51_66

97. Maltodextrin glucosidase (maltotetraose)
   H2O + Maltotetraose → D-Glucose + Maltotriose  (cytosol)
   Genes: k141_51_66

98. Maltodextrin glucosidase (maltotriose), EC 3.2.1.20
   H2O + Maltotriose → D-Glucose + Maltose  (cytosol)
   Genes: k141_51_66

99. Maltodextrin phosphorylase (maltopentaose), EC 2.4.1.1
   Maltopentaose + Phosphate ⇌ D-Glucose 1-phosphate + Maltotetraose  (cytosol)
   Genes: k141_51_65

100. Maltodextrin phosphorylase (maltohexaose), EC 2.4.1.1
   Maltohexaose + Phosphate ⇌ D-Glucose 1-phosphate + Maltopentaose  (cytosol)
   Genes: k141_51_65

101. Maltodextrin phosphorylase (maltoheptaose), EC 2.4.1.1
   Maltoheptaose + Phosphate ⇌ D-Glucose 1-phosphate + Maltohexaose  (cytosol)
   Genes: k141_51_65

102. 2-Oxobutanoate formate lyase, EC 2.3.1.54
   2-Oxobutanoate + Coenzyme A → Formate + Propanoyl-CoA  (cytosol)
   Genes: k141_132_67 or k141_132_68 or (k141_132_67 and k141_132_68)

103. Phosphoglycolate phosphatase, EC 3.1.3.18
   2-Phosphoglycolate + H2O → Glycolate + Phosphate  (cytosol)
   Genes: k141_25_10 or k141_4_23

104. Propane-1,2-diol:NADP+ 1-oxidoreductase, EC 1.1.1
   H+ + D-Lactaldehyde + Nicotinamide adenine dinucleotide phosphate - reduced → (R)-Propane-1,2-diol + Nicotinamide adenine dinucleotide phosphate  (cytosol)
   Genes: k141_70_15

105. Phosphopentomutase, EC 5.4.2.2, 5.4.2.7
   Alpha-D-Ribose 1-phosphate ⇌ Alpha-D-Ribose 5-phosphate  (cytosol)
   Genes: k141_150_27 or k141_153_22 or k141_51_39 or k141_70_38

106. Ribose 5-phosphate phosphatase
   H2O + Alpha-D-Ribose 5-phosphate → Phosphate + D-Ribose  (cytosol)
   Genes: k141_109_37 or k141_45_34

107. Ribokinase, EC 2.7.1.15
   ATP + D-Ribose → ADP + H+ + Alpha-D-Ribose 5-phosphate  (cytosol)
   Genes: k141_127_9 or k141_132_12

108. Ribose 1-phosphokinase
   ATP + Alpha-D-Ribose 1-phosphate → ADP + H+ + D-Ribose 1,5-bisphosphate  (cytosol)

109. Ribose-1,5-bisphosphokinase, EC 2.7.4.23
   ATP + D-Ribose 1,5-bisphosphate → ADP + 5-Phospho-alpha-D-ribose 1-diphosphate  (cytosol)

110. L-rhamnose isomerase, EC 5.3.1.14
   L-Rhamnose ⇌ L-Rhamnulose  (cytosol)
   Genes: k141_150_92

111. Rhamnulokinase, EC 2.7.1.5
   ATP + L-Rhamnulose → ADP + H+ + L-Rhamnulose 1-phosphate  (cytosol)
   Genes: k141_150_91

112. Ribulose-5-Phosphate Phosphatase
   H2O + D-Ribulose 5-phosphate → Phosphate + D-Ribulose  (cytosol)
   Genes: k141_45_34

113. Sucrose hydrolyzing enzyme, EC 2.4.1.10, 2.4.1.4, 2.4.1.9, 3.2.1.10, 3.2.1.20, 3.2.1.26, 3.2.1.48
   H2O + Sucrose → D-Fructose + D-Glucose  (cytosol)
   Genes: k141_31_12 or k141_51_66

114. D Tagatose 1 phosphate kinase
   ATP + D-Tagatose-1-phosphate → ADP + 3 H+ + D-Tagatose 1,6-biphosphate  (cytosol)
   Genes: k141_127_9 or k141_64_80

115. Trehalose-6-phosphate hydrolase, EC 3.2.1.122, 3.2.1.93
   H2O + Alpha,alpha'-Trehalose 6-phosphate → D-Glucose 6-phosphate + D-Glucose  (cytosol)
   Genes: k141_51_66

116. UDPglucose 4-epimerase, EC 5.1.3.2
   UDPglucose ⇌ UDPgalactose  (cytosol)
   Genes: k141_128_9 or k141_153_20 or k141_153_43 or k141_51_71

117. Acyl-CoA dehydrogenase (pentanoyl-CoA)
   Flavin adenine dinucleotide oxidized + Pentanoyl-CoA ⇌ Flavin adenine dinucleotide reduced + Pent-2-enoyl-CoA  (cytosol)
   Genes: k141_70_302 or k141_95_9